A KEGG organism pathway
Organism: Mycoplasmoides gallisepticum VA94_7994-1-7P (Prokaryotes > Bacteria > Mycoplasmatota > Mycoplasmoides)
The steps and any description are KEGG's general ones. This genome's genes are matched to them by orthology.

[Reaction sequence 1 (genes listed for only part of it)]
(1) CO2 + D-Ribulose 1,5-bisphosphate => 3-Phospho-D-glycerate. Reaction R00024. No gene is listed for this step.
(2) 3-Phospho-D-glycerate => 3-Phospho-D-glyceroyl phosphate. ATP + 3-Phospho-D-glycerate <=> ADP + 3-Phospho-D-glyceroyl phosphate (R01512, EC 2.7.2.3). Catalysed by phosphoglycerate kinase: pgk (HFMG94VAA_2433).
(3) 3-Phospho-D-glyceroyl phosphate => D-Glyceraldehyde 3-phosphate. D-Glyceraldehyde 3-phosphate + Orthophosphate + NAD+ <=> 3-Phospho-D-glyceroyl phosphate + NADH + H+ (R01061, EC 1.2.1.12). Catalysed by glyceraldehyde 3-phosphate dehydrogenase (phosphorylating): HFMG94VAA_4390, gapd (HFMG94VAA_2428).
(4) D-Glyceraldehyde 3-phosphate <=> Glycerone phosphate (R01015, EC 5.3.1.1). Catalysed by triosephosphate isomerase (TIM): tpiA (HFMG94VAA_4511).
(5) D-Glyceraldehyde 3-phosphate + Glycerone phosphate => D-Fructose 1,6-bisphosphate. D-Fructose 1,6-bisphosphate <=> Glycerone phosphate + D-Glyceraldehyde 3-phosphate (R01068, EC 4.1.2.13). Catalysed by fructose-bisphosphate aldolase, class II: fba (HFMG94VAA_5108).
(6) D-Fructose 1,6-bisphosphate => D-Fructose 6-phosphate. Reaction R00762. No gene is listed for this step.
(7) D-Fructose 6-phosphate + D-Glyceraldehyde 3-phosphate <=> D-Erythrose 4-phosphate + D-Xylulose 5-phosphate (R01067, EC 2.2.1.1). Catalysed by transketolase: tktA_1 (HFMG94VAA_0201), tktA_2 (HFMG94VAA_4450).
(8) D-Erythrose 4-phosphate + Glycerone phosphate => Sedoheptulose 1,7-bisphosphate. Sedoheptulose 1,7-bisphosphate <=> Glycerone phosphate + D-Erythrose 4-phosphate (R01829, EC 4.1.2.13). Catalysed by fructose-bisphosphate aldolase, class II: fba.
(9) From the product of step 7: D-Erythrose 4-phosphate + D-Fructose 6-phosphate => Sedoheptulose 7-phosphate + D-Glyceraldehyde 3-phosphate. Reaction R08575. No gene is listed for this step.
(10) From the product of step 8: Sedoheptulose 1,7-bisphosphate => Sedoheptulose 7-phosphate. Reaction R01845. No gene is listed for this step.
(11) Sedoheptulose 7-phosphate + D-Glyceraldehyde 3-phosphate <=> D-Ribose 5-phosphate + D-Xylulose 5-phosphate (R01641, EC 2.2.1.1). Catalysed by transketolase: tktA_1, tktA_2.
(12) D-Ribose 5-phosphate <=> D-Ribulose 5-phosphate (R01056, EC 5.3.1.6). Catalysed by ribose 5-phosphate isomerase B: rpiB (HFMG94VAA_1049).
(13) From the product of step 11: D-Xylulose 5-phosphate => D-Ribulose 5-phosphate. D-Ribulose 5-phosphate <=> D-Xylulose 5-phosphate (R01529, EC 5.1.3.1). Catalysed by ribulose-phosphate 3-epimerase: rpe (HFMG94VAA_4951).
(14) D-Ribulose 5-phosphate => D-Ribulose 1,5-bisphosphate. Reaction R01523. No gene is listed for this step.

Name of this pathway: Carbon fixation in photosynthetic organisms - Mycoplasmoides gallisepticum VA94_7994-1-7P
KEGG pathway mgv00710
Class: Metabolism > Energy metabolism
